AGORA2 Peptoniphilus coxii DNF00729: Lysine metabolism
Organism: Peptoniphilus coxii DNF00729
3 reactions and 3 genes.
Reactions are grouped by the subsystem they have in other AGORA2 strains.

1. N-acetyl-L,L-diaminopimelate deacetylase (DAPDA), EC 3.5.1.47
   Water + N6-Acetyl-LL-2,6-diaminoheptanedioate <=> LL-2,6-Diaminoheptanedioate + Acetate  (cytoplasm)
   Genes: HMPREF1863_RS05350 or HMPREF1863_RS01035

2. L-2-Amino-6-oxopimelate conversion to 2,3,4,5-Tetrahydrodipicolinate (spontaneous) (L2A6ODs)
   L-2-Amino-6-oxopimelate => Water + proton + 2,3,4,5-Tetrahydrodipicolinate  (cytoplasm)

3. lysine decarboxylase (LYSDC), EC 4.1.1.18
   proton + L-lysine => 1,5-Diaminopentane + Carbon dioxide  (cytoplasm)
   Genes: HMPREF1863_RS06350

Genes: HMPREF1863_RS05350, HMPREF1863_RS01035, HMPREF1863_RS06350